One subsystem of Nostoc-punctiforme (paromita98/RECONSTRUCTION-OF-GENOME-SCALE-METABOLIC-MODEL), a genome-scale metabolic model of Nostoc punctiforme: 21 reactions and 1 gene.

reaction | equation | compartment | EC | gene rule | PMID
CDP-choline:1,2-diacyl-sn-glycerol cholinephosphotransferase | CDPcholine + 1,2-Diacyl-sn-glycerol -> H+ + CMP + Lecithin | cytosol | 2.7.8.2, 2.7.8.16 | - | -
Acyl-CoA:2-acyl-sn-glycerol-3-phosphate O-acyltransferase | Acyl-CoA + 2-Acyl-sn-glycerol 3-phosphate -> H+ + CoA + 1,2-diacyl-sn-glycerol 3-phosphate | cytosol | 2.3.1.51 | NC_010628_1_4930731_4930063 | -
CDP-choline:1-alkyl-2-acetylglycerol cholinephosphotransferase | CDPcholine + 1-Alkyl-2-acetyl-sn-glycerol <-> H+ + CMP + 2-Acetyl-1-alkyl-sn-glycero-3-phosphocholine | cytosol | 2.7.8.2, 2.7.8.16 | - | -
CMP-N-trimethyl-2-aminoethylphosphonate:1,2-diacylglycerol cholinephosphotransferase | CMP-2-trimethylaminoethylphosphonate + 1,2-Diacyl-sn-glycerol <-> H+ + CMP + Diacylglyceryl-2-trimethylaminoethylphosphonate | cytosol | 2.7.8.2, 2.7.8.16 | - | -
rxn07266 | CDPcholine + 1-Alkyl-2-acylglycerol <-> H+ + CMP + 1-Radyl-2-acyl-sn-glycero-3-phosphocholine | cytosol | 2.7.8.2, 2.7.8.16 | - | -
1-tetradecanoyl-sn-glycerol 3-phosphate O-acyltransferase (n-C12:0) | H+ + Dodecanoyl-ACP + 1-dodecanoyl-sn-glycerol 3-phosphate -> ACP + 1,2-didodecanoyl-sn-glycerol 3-phosphate | cytosol | 2.3.1.51 | NC_010628_1_4930731_4930063 | -
1-tetradecanoyl-sn-glycerol 3-phosphate O-acyltransferase (n-C14:0) | H+ + Myristoyl-ACP + 1-tetradecanoyl-sn-glycerol 3-phosphate <-> ACP + 1,2-ditetradecanoyl-sn-glycerol 3-phosphate | cytosol | 2.3.1.51 | NC_010628_1_4930731_4930063 | -
1-tetradec-7-enoyl-sn-glycerol 3-phosphate O-acyltransferase (n-C14:1) | Tetradecenoyl-ACP + 1-tetradec-7-enoyl-sn-glycerol 3-phosphate -> ACP + 1,2-ditetradec-7-enoyl-sn-glycerol 3-phosphate | cytosol | 2.3.1.51 | NC_010628_1_4930731_4930063 | -
1-hexadecanoyl-sn-glycerol 3-phosphate O-acyltransferase (n-C16:0) | Palmitoyl-ACP + 1-hexadecanoyl-sn-glycerol 3-phosphate -> ACP + 1,2-dihexadecanoyl-sn-glycerol 3-phosphate | cytosol | 2.3.1.51 | NC_010628_1_4930731_4930063 | -
1-hexadec-7-enoyl-sn-glycerol 3-phosphate O-acyltransferase (n-C16:1) | Hexadecenoyl-ACP + 1-hexadec-9-enoyl-sn-glycerol 3-phosphate -> ACP + 1,2-dihexadec-9-enoyl-sn-glycerol 3-phosphate | cytosol | 2.3.1.51 | NC_010628_1_4930731_4930063 | -
1-octadecanoyl-sn-glycerol 3-phosphate O-acyltransferase (n-C18:0) | H+ + Octadecanoyl-ACP + 1-octadecanoyl-sn-glycerol 3-phosphate -> ACP + 1,2-dioctadecanoyl-sn-glycerol 3-phosphate | cytosol | 2.3.1.51 | NC_010628_1_4930731_4930063 | -
1-octadec-7-enoyl-sn-glycerol 3-phosphate O-acyltransferase (n-C18:1) | Octadecenoyl-ACP + 1-octadec-11-enoyl-sn-glycerol 3-phosphate -> ACP + 1,2-dioctadec-11-enoyl-sn-glycerol 3-phosphate | cytosol | 2.3.1.51 | NC_010628_1_4930731_4930063 | -
palmitoyl-1-acylglycerol-3-phosphate O-acyltransferase | Palmitoyl-CoA + 1-hexadecanoyl-sn-glycerol 3-phosphate -> CoA + 1,2-dihexadecanoyl-sn-glycerol 3-phosphate | cytosol | 2.3.1.51 | NC_010628_1_4930731_4930063 | -
myristoyl-1-acylglycerol-3-phosphate O-acyltransferase | H+ + Myristoyl-CoA + 1-tetradecanoyl-sn-glycerol 3-phosphate -> CoA + 1,2-ditetradecanoyl-sn-glycerol 3-phosphate | cytosol | 2.3.1.51 | NC_010628_1_4930731_4930063 | -
stearoyl-1-acylglycerol-3-phosphate O-acyltransferase | H+ + strcoa + 1-octadecanoyl-sn-glycerol 3-phosphate -> CoA + 1,2-dioctadecanoyl-sn-glycerol 3-phosphate | cytosol | 2.3.1.51 | NC_010628_1_4930731_4930063 | -
isoheptadecanoyl-1-acylglycerol-3-phosphate O-acyltransferase | fa11coa + 1-isoheptadecanoyl-sn-glycerol 3-phosphate -> H+ + CoA + 1,2-diisoheptadecanoyl-sn-glycerol 3-phosphate | cytosol | 2.3.1.51 | NC_010628_1_4930731_4930063 | -
anteisoheptadecanoyl-1-acylglycerol-3-phosphate O-acyltransferase | fa12coa + 1-anteisoheptadecanoyl-sn-glycerol 3-phosphate -> H+ + CoA + 1,2-dianteisoheptadecanoyl-sn-glycerol 3-phosphate | cytosol | 2.3.1.51 | NC_010628_1_4930731_4930063 | -
isotetradecanoyl-1-acylglycerol-3-phosphate O-acyltransferase | fa1coa + 1-isotetradecanoyl-sn-glycerol 3-phosphate -> H+ + CoA + 1,2-diisotetradecanoyl-sn-glycerol 3-phosphate | cytosol | 2.3.1.51 | NC_010628_1_4930731_4930063 | -
isopentadecanoyl-1-acylglycerol-3-phosphate O-acyltransferase | fa3coa + 1-isopentadecanoyl-sn-glycerol 3-phosphate -> H+ + CoA + 1,2-diisopentadecanoyl-sn-glycerol 3-phosphate | cytosol | 2.3.1.51 | NC_010628_1_4930731_4930063 | -
anteisopentadecanoyl-1-acylglycerol-3-phosphate O-acyltransferase | fa4coa + 1-anteisopentadecanoyl-sn-glycerol 3-phosphate -> H+ + CoA + 1,2-dianteisopentadecanoyl-sn-glycerol 3-phosphate | cytosol | 2.3.1.51 | NC_010628_1_4930731_4930063 | -
isohexadecanoyl-1-acylglycerol-3-phosphate O-acyltransferase | fa6coa + 1-isohexadecanoyl-sn-glycerol 3-phosphate -> H+ + CoA + 1,2-diisohexadecanoyl-sn-glycerol 3-phosphate | cytosol | 2.3.1.51 | NC_010628_1_4930731_4930063 | -

Subsystem: anandamide biosynthesis I